Pathway: Pyrimidine metabolism - Streptococcus pyogenes MGAS9429 (serotype M12)
KEGG pathway spk00240
Organism: Streptococcus pyogenes MGAS9429 (serotype M12) (Prokaryotes > Bacteria > Bacilli > Streptococcus)
Genes are placed on KEGG's reference pathway by orthology. The organism may not use every step.
Class: Metabolism > Nucleotide metabolism

[Pyrimidine deoxyribonucleotide biosynthesis, UDP => dTTP (module M00938, complete in this genome)]
1) UDP => dUDP. dUDP + Thioredoxin disulfide + H2O <=> Thioredoxin + UDP (R02018, EC 1.17.4.1). Catalysed by ribonucleoside-diphosphate reductase alpha chain: nrdE1 (MGAS9429_Spy0352), nrdE2 (MGAS9429_Spy1170); ribonucleoside-diphosphate reductase beta chain: nrdF1 (MGAS9429_Spy0350), nrdF2 (MGAS9429_Spy1171).
2) dUDP <=> dUTP. ATP + dUDP <=> ADP + dUTP (R02331, EC 2.7.4.6). Catalysed by nucleoside-diphosphate kinase: MGAS9429_Spy0890.
3) dUTP => dUMP. dUTP + H2O <=> dUMP + Diphosphate (R02100, EC 3.6.1.23). Catalysed by dUTP diphosphatase: MGAS9429_Spy0200.
4) dUMP => dTMP. dUMP + 5,10-Methylenetetrahydrofolate <=> Dihydrofolate + dTMP (R02101, EC 2.1.1.45). Catalysed by thymidylate synthase: thyA (MGAS9429_Spy0744).
5) dTMP => dTDP. ATP + dTMP <=> ADP + dTDP (R02094, EC 2.7.4.9). Catalysed by dTMP kinase: tmk (MGAS9429_Spy0332).
6) dTDP <=> dTTP. ATP + dTDP <=> ADP + dTTP (R02093, EC 2.7.4.6). Catalysed by nucleoside-diphosphate kinase: MGAS9429_Spy0890.

[Pyrimidine ribonucleotide biosynthesis, UMP => UDP/UTP,CDP/CTP (module M00052, complete in this genome)]
1) UMP <=> UDP. ATP + UMP <=> ADP + UDP (R00158, EC 2.7.4.22). Catalysed by uridylate kinase: pyrH (MGAS9429_Spy0379).
2) UDP <=> UTP. ATP + UDP <=> ADP + UTP (R00156, EC 2.7.4.6). Catalysed by nucleoside-diphosphate kinase: MGAS9429_Spy0890.
3) UTP => CTP. ATP + UTP + Ammonia <=> ADP + Orthophosphate + CTP (R00571, EC 6.3.4.2). Catalysed by CTP synthase: pyrG (MGAS9429_Spy1613). Alternatively: ATP + UTP + L-Glutamine + H2O <=> ADP + Orthophosphate + CTP + L-Glutamate (R00573, EC 6.3.4.2). Catalysed by CTP synthase: pyrG.
4) CTP <=> CDP. ATP + CDP <=> ADP + CTP (R00570, EC 2.7.4.6). Catalysed by nucleoside-diphosphate kinase: MGAS9429_Spy0890.

[Deoxyribonucleotide biosynthesis, ADP/GDP/CDP/UDP => dATP/dGTP/dCTP/dUTP (module M00053, complete in this genome)]
1) ADP => dADP. dADP + Thioredoxin disulfide + H2O <=> Thioredoxin + ADP (R02017, EC 1.17.4.1). Catalysed by ribonucleoside-diphosphate reductase alpha chain: nrdE1, nrdE2; ribonucleoside-diphosphate reductase beta chain: nrdF1, nrdF2.
2) dADP => dATP. ATP + dADP <=> ADP + dATP (R01137, EC 2.7.4.6). Catalysed by nucleoside-diphosphate kinase: MGAS9429_Spy0890.
3) New starting compound: GDP => dGDP. dGDP + Thioredoxin disulfide + H2O <=> GDP + Thioredoxin (R02019, EC 1.17.4.1). Catalysed by ribonucleoside-diphosphate reductase alpha chain: nrdE1, nrdE2; ribonucleoside-diphosphate reductase beta chain: nrdF1, nrdF2.
4) dGDP => dGTP. ATP + dGDP <=> ADP + dGTP (R01857, EC 2.7.4.6). Catalysed by nucleoside-diphosphate kinase: MGAS9429_Spy0890.
5) New starting compound: CDP => dCDP. dCDP + Thioredoxin disulfide + H2O <=> Thioredoxin + CDP (R02024, EC 1.17.4.1). Catalysed by ribonucleoside-diphosphate reductase alpha chain: nrdE1, nrdE2; ribonucleoside-diphosphate reductase beta chain: nrdF1, nrdF2.
6) dCDP <=> dCTP. ATP + dCDP <=> ADP + dCTP (R02326, EC 2.7.4.6). Catalysed by nucleoside-diphosphate kinase: MGAS9429_Spy0890.
7) New starting compound: UDP => dUDP. Reaction R02018 (nrdE1, nrdE2, nrdF1, nrdF2), as in step 1 of module M00938.
8) dUDP <=> dUTP. Reaction R02331 (MGAS9429_Spy0890), as in step 2 of module M00938.

[De novo pyrimidine biosynthesis, glutamine (+ PRPP) => UMP (module M00051, partly present)]
1) L-Glutamine => Carbamoyl phosphate. 2 ATP + L-Glutamine + HCO3- + H2O <=> 2 ADP + Orthophosphate + L-Glutamate + Carbamoyl phosphate (R00575, EC 6.3.5.5). Catalysed by carbamoyl-phosphate synthase large subunit: carB (MGAS9429_Spy0699); carbamoyl-phosphate synthase small subunit: carA (MGAS9429_Spy0697).
2) Carbamoyl phosphate => N-Carbamoyl-L-aspartate. Carbamoyl phosphate + L-Aspartate <=> Orthophosphate + N-Carbamoyl-L-aspartate (R01397, EC 2.1.3.2). Catalysed by aspartate carbamoyltransferase catalytic subunit: pyrB (MGAS9429_Spy0696).
3) N-Carbamoyl-L-aspartate <=> (S)-Dihydroorotate. (S)-Dihydroorotate + H2O <=> N-Carbamoyl-L-aspartate (R01993, EC 3.5.2.3). Catalysed by dihydroorotase: pyrC (MGAS9429_Spy0765).
4) (S)-Dihydroorotate <=> Orotate. (S)-Dihydroorotate + Fumarate <=> Orotate + Succinate (R01867, EC 1.3.98.1). Catalysed by dihydroorotate dehydrogenase (fumarate): pyrD (MGAS9429_Spy1214).
5) Orotate + 5-Phospho-alpha-D-ribose 1-diphosphate <=> Orotidine 5'-phosphate. Orotidine 5'-phosphate + Diphosphate <=> Orotate + 5-Phospho-alpha-D-ribose 1-diphosphate (R01870, EC 2.4.2.10). Catalysed by orotate phosphoribosyltransferase: pyrE (MGAS9429_Spy0760).
6) Orotidine 5'-phosphate => UMP. Orotidine 5'-phosphate <=> UMP + CO2 (R00965, EC 4.1.1.23). Catalysed by orotidine-5'-phosphate decarboxylase: pyrF (MGAS9429_Spy0759).

[Further reactions]
  3-Oxopropanoate => 3-Hydroxypropanoate. 3-Hydroxypropanoate + NADP+ <=> 3-Oxopropanoate + NADPH + H+ (R09289, EC 1.1.1.-). Catalysed by 3-hydroxy acid dehydrogenase / malonic semialdehyde reductase: MGAS9429_Spy0970.
  Uracil => UMP. UMP + Diphosphate <=> Uracil + 5-Phospho-alpha-D-ribose 1-diphosphate (R00966, EC 2.4.2.9). Catalysed by uracil phosphoribosyltransferase: upp (MGAS9429_Spy0326); pyrimidine operon attenuation protein / uracil phosphoribosyltransferase: pyrR (MGAS9429_Spy0694).
  Uridine => UMP. ATP + Uridine <=> ADP + UMP (R00964, EC 2.7.1.48). Catalysed by uridine kinase: udk (MGAS9429_Spy1163).
  Uridine => UMP. UTP + Uridine <=> UDP + UMP (R00967). Catalysed by uridine kinase: udk.
  Uridine => UMP. GTP + Uridine <=> GDP + UMP (R00968, EC 2.7.1.48). Catalysed by uridine kinase: udk.
  Uridine => UMP. ITP + Uridine <=> IDP + UMP (R00970). Catalysed by uridine kinase: udk.
  Uridine <=> Uracil. Uridine + Orthophosphate <=> Uracil + alpha-D-Ribose 1-phosphate (R01876, EC 2.4.2.3). Catalysed by uridine phosphorylase: udp (MGAS9429_Spy1592).
  Uridine => UMP. dGTP + Uridine <=> dGDP + UMP (R01880). Catalysed by uridine kinase: udk.
  Uridine => UMP. dTTP + Uridine <=> dTDP + UMP (R02097). Catalysed by uridine kinase: udk.
  Uridine => UMP. dCTP + Uridine <=> dCDP + UMP (R02327). Catalysed by uridine kinase: udk.
  Uridine => UMP. dUTP + Uridine <=> dUDP + UMP (R02332). Catalysed by uridine kinase: udk.
  dUMP => dUDP. ATP + dUMP <=> ADP + dUDP (R02098, EC 2.7.4.9). Catalysed by dTMP kinase: tmk.
  Deoxyuridine => dUMP. ATP + Deoxyuridine <=> ADP + dUMP (R02099, EC 2.7.1.21). Catalysed by thymidine kinase: tdk2 (MGAS9429_Spy0979).
  Deoxyuridine <=> Uracil. Deoxyuridine + Orthophosphate <=> Uracil + 2-Deoxy-D-ribose 1-phosphate (R02484, EC 2.4.2.3). Catalysed by uridine phosphorylase: udp.
  Thymidine => dTMP. ATP + Thymidine <=> ADP + dTMP (R01567, EC 2.7.1.21). Catalysed by thymidine kinase: tdk2.
  UTP => dUTP. UTP + Formate <=> dUTP + CO2 + H2O (R11635, EC 1.1.98.6). Catalysed by ribonucleoside-triphosphate reductase (formate): nrdD (MGAS9429_Spy1804).
  Cytidine => CMP. ATP + Cytidine <=> ADP + CMP (R00513, EC 2.7.1.48). Catalysed by uridine kinase: udk.
  Cytidine => CMP. UTP + Cytidine <=> UDP + CMP (R00516). Catalysed by uridine kinase: udk.
  CMP <=> CDP. ATP + CMP <=> ADP + CDP (R00512, EC 2.7.4.25). Catalysed by CMP/dCMP kinase: cmk (MGAS9429_Spy0673).
  dCMP => dUMP. dCMP + H2O <=> dUMP + Ammonia (R01663, EC 3.5.4.12). Catalysed by dCMP deaminase: comEB (MGAS9429_Spy1552).
  dCMP <=> dCDP. ATP + dCMP <=> ADP + dCDP (R01665, EC 2.7.4.25). Catalysed by CMP/dCMP kinase: cmk.
  2'-Deoxy-5-hydroxymethylcytidine-5'-diphosphate => 2'-Deoxy-5-hydroxymethylcytidine-5'-triphosphate. 2'-Deoxy-5-hydroxymethylcytidine-5'-diphosphate + ATP <=> 2'-Deoxy-5-hydroxymethylcytidine-5'-triphosphate + ADP (R00139, EC 2.7.4.6). Catalysed by nucleoside-diphosphate kinase: MGAS9429_Spy0890.
  Deoxycytidine => Deoxyuridine. Deoxycytidine + H2O <=> Deoxyuridine + Ammonia (R02485, EC 3.5.4.5). Catalysed by cytidine deaminase: cdd (MGAS9429_Spy1046).
  Cytidine => CMP. GTP + Cytidine <=> GDP + CMP (R00517, EC 2.7.1.48). Catalysed by uridine kinase: udk.
  Cytidine => CMP. dATP + Cytidine <=> dADP + CMP (R01548). Catalysed by uridine kinase: udk.
  Cytidine => Uridine. Cytidine + H2O <=> Uridine + Ammonia (R01878, EC 3.5.4.5). Catalysed by cytidine deaminase: cdd.
  Cytidine => CMP. dGTP + Cytidine <=> dGDP + CMP (R02091). Catalysed by uridine kinase: udk.
  Cytidine => CMP. dCTP + Cytidine <=> dCDP + CMP (R02371). Catalysed by uridine kinase: udk.
  Cytidine => CMP. dUTP + Cytidine <=> dUDP + CMP (R02372). Catalysed by uridine kinase: udk.
  CTP => dCTP. CTP + Formate <=> dCTP + CO2 + H2O (R11636, EC 1.1.98.6). Catalysed by ribonucleoside-triphosphate reductase (formate): nrdD.

[Modules complete in this genome]
  Pyrimidine ribonucleotide biosynthesis, UMP => UDP/UTP,CDP/CTP (M00052)
  Deoxyribonucleotide biosynthesis, ADP/GDP/CDP/UDP => dATP/dGTP/dCTP/dUTP (M00053)
  Pyrimidine deoxyribonucleotide biosynthesis, UDP => dTTP (M00938)
